Result_T_maritima_iTZ479 (ankueken/SCC): Exchange and demand reactions
Organism: Thermotoga maritima MSB8
154 reactions.

Boundary reactions, cytosol, leaves the system: di-myo-inositol 1,1' phosphate; Pyridoxal 5'-phosphate; Spermine; Thiamine diphosphate; 4-Hydroxy-benzyl alcohol; 5-Methylthioadenosine; apoprotein; Glycolaldehyde; Adenosine 3',5'-bisphosphate.

Boundary reactions, extracellular space, leaves the system: Acetate; L-Alanine; amylose (n=300 repeat units, alpha-1,4-glc); L-Arabinose; cellulose (n=4 repeating units); celluose (n=500 repeating units, beta-1,4 glc); cellulose (n=6 repeating units); cellobiose; CO2; Cytosine; Fe2+; Fe3+; D-Fructose; D-Galactose; galactomannan(n=4 repeat units mannose, alpha-1,4 man); galactomannan(n=6 repeat units mannose, alpha-1,4 man); galactomannan (n=600 repeat units mannose, alpha-1,4 man); D-Glucose; glucomannan (n=4 repeat units, glc beta-1,4 man); glucomannan (n=6 repeat units, glc beta-1,4 man); glucomannan (n=600 repeat units, glc beta-1,4 man); beta-1,3/1,4-glucan (Barley, n=1500, Glc beta1->3,4 Glc); beta-1,3/1,4-glucan (Barley, n=4, Glc beta1->3,4 Glc); beta-1,3/1,4-glucan (Barley, n=6, Glc beta1->3,4 Glc); Glycerol; Glycerol 3-phosphate; glycogen (n=1500 repeat units) (glc alpha 1,4/6 glc); H+; H2; H2O; Hydrogen sulfide; Bicarbonate; L-Isoleucine; myo-Inositol; L-Lactate; Lactose; L-Leucine; laminarin (n=30 repeat units, beta -1,3 glc); Laminaribiose; Maltose; Maltotriose; Maltotetraose; D-Mannose; Mannobiose (beta-1,4); mannotriose (beta-1,4); mannotetraose; Melibiose; Ammonium; Phosphate; Putrescine; pullulan (n=1200 repeat units, alpha-1,4 and alph-1,6 bounds); Raffinose; D-Ribose; L-Rhamnose; Sulfur; Spermidine; starch n=1200 repeat units (300 repeat units amylose, 900 repeat units amylopectin, corresponds to potatoe starch); Sucrose; L-Threonine; Trehalose; Uracil; L-Valine; Xanthine; Xanthosine; D-Xylose; xylotriose; Xylan (12 backbone units, 3 glcur side chain); Xylan (4 backbone units, 1 glcur side chain); Xylan (8 backbone units, 2 glcur side chain); Xylobiose.

Boundary reactions, extracellular space, enters the system: Acetate; L-Alanine; amylose (n=300 repeat units, alpha-1,4-glc); L-Arabinose; cellulose (n=4 repeating units); celluose (n=500 repeating units, beta-1,4 glc); cellulose (n=6 repeating units); cellobiose; CO2; Cytosine; Fe2+; Fe3+; D-Fructose; D-Galactose; galactomannan(n=4 repeat units mannose, alpha-1,4 man); galactomannan(n=6 repeat units mannose, alpha-1,4 man); galactomannan (n=600 repeat units mannose, alpha-1,4 man); D-Glucose; glucomannan (n=4 repeat units, glc beta-1,4 man); glucomannan (n=6 repeat units, glc beta-1,4 man); glucomannan (n=600 repeat units, glc beta-1,4 man); beta-1,3/1,4-glucan (Barley, n=1500, Glc beta1->3,4 Glc); beta-1,3/1,4-glucan (Barley, n=4, Glc beta1->3,4 Glc); beta-1,3/1,4-glucan (Barley, n=6, Glc beta1->3,4 Glc); Glycerol; Glycerol 3-phosphate; glycogen (n=1500 repeat units) (glc alpha 1,4/6 glc); H+; H2; H2O; Hydrogen sulfide; Bicarbonate; L-Isoleucine; myo-Inositol; L-Lactate; Lactose; L-Leucine; laminarin (n=30 repeat units, beta -1,3 glc); Laminaribiose; Maltose; Maltotriose; Maltotetraose; D-Mannose; Mannobiose (beta-1,4); mannotriose (beta-1,4); mannotetraose; Melibiose; Ammonium; Phosphate; Putrescine; pullulan (n=1200 repeat units, alpha-1,4 and alph-1,6 bounds); Raffinose; D-Ribose; L-Rhamnose; Sulfur; Spermidine; starch n=1200 repeat units (300 repeat units amylose, 900 repeat units amylopectin, corresponds to potatoe starch); Sucrose; L-Threonine; Trehalose; Uracil; L-Valine; Xanthine; Xanthosine; D-Xylose; xylotriose; Xylan (12 backbone units, 3 glcur side chain); Xylan (4 backbone units, 1 glcur side chain); Xylan (8 backbone units, 2 glcur side chain); Xylobiose.

Boundary reactions, cytosol, enters the system: 4-Hydroxy-benzyl alcohol; 5-Methylthioadenosine; apoprotein; Glycolaldehyde; Adenosine 3',5'-bisphosphate.